Glycerophospholipid metabolism in Calditerrivibrio nitroreducens DSM 19672
Subsystem of KBase model GCF_000183405.1, a genome-scale metabolic model of Calditerrivibrio nitroreducens DSM 19672. It holds 58 reactions and 11 genes.
The model file names no subsystems; reactions are grouped by the subsystem or pathway that their identifiers have in BiGG, VMH, KEGG or MetaCyc, so a group may be only a fragment of its pathway.

- ATP + 1,2-Diacyl-sn-glycerol ditetradec-7-enoyl <-> ADP + 1,2-ditetradec-7-enoyl-sn-glycerol 3-phosphate in the cytosol. diacylglycerol kinase (n-C14:1) (EC 2.7.1.107), encoded by CALNI_RS04825.
- CTP + 1,2-ditetradec-7-enoyl-sn-glycerol 3-phosphate <-> PPi + H+ + CDP-1,2-ditetradec-7-enoylglycerol in the cytosol. CDP-diacylglycerol synthetase (n-C14:1) (EC 2.7.7.41), encoded by CALNI_RS10130.
- Glycerol-3-phosphate + CDP-1,2-ditetradec-7-enoylglycerol <-> CMP + Phosphatidylglycerophosphate ditetradec-7-enoyl in the cytosol. Phosphatidylglycerol synthase (n-C14:1) (EC 2.7.8.5), encoded by CALNI_RS08390 and CALNI_RS05570.
- H2O + Phosphatidylglycerophosphate ditetradec-7-enoyl -> Phosphate + H+ + Phosphatidylglycerol ditetradec-7-enoyl in the cytosol. phosphatidylglycerol phosphate phosphatase (n-C14:1) (EC 3.1.3.27), encoded by CALNI_RS09810.
- L-Serine + CDP-1,2-ditetradec-7-enoylglycerol -> CMP + 2 H+ + phosphatidylserine ditetradec-7-enoyl in the cytosol. Phosphatidylserine syntase (n-C14:1) (EC 2.7.8.8), encoded by CALNI_RS02460.
- 2 H+ + phosphatidylserine ditetradec-7-enoyl <-> CO2 + phosphatidylethanolamine ditetradec-7-enoyl in the cytosol. Phosphatidylserine decarboxylase (n-C14:1) (EC 4.1.1.65), encoded by CALNI_RS02465.
- NADP + Glycerol-3-phosphate <-> NADPH + H+ + Glycerone-phosphate in the cytosol. sn-Glycerol-3-phosphate:NADP+ 2-oxidoreductase (EC 1.1.1.94), encoded by CALNI_RS04800.
- NAD + Glycerol-3-phosphate <-> NADH + H+ + Glycerone-phosphate in the cytosol. sn-Glycerol-3-phosphate:NAD+ 2-oxidoreductase (EC 1.1.1.8, 1.1.1.94), encoded by CALNI_RS04800.
- H+ + Glycerol-3-phosphate + Octadecanoyl-ACP -> ACP + 1-octadecanoyl-sn-glycerol 3-phosphate in the cytosol. glycerol-3-phosphate acyltransferase (C18:0) (EC 2.3.1.15), encoded by CALNI_RS06125 and CALNI_RS08385.
- 2 H+ + Octadecanoyl-ACP + 1-octadecanoyl-sn-glycerol 3-phosphate -> ACP + 1,2-dioctadecanoyl-sn-glycerol 3-phosphate in the cytosol. 1-octadecanoyl-sn-glycerol 3-phosphate O-acyltransferase (n-C18:0) (EC 2.3.1.51), encoded by CALNI_RS05515.
- CTP + 1,2-dioctadecanoyl-sn-glycerol 3-phosphate <-> PPi + H+ + CDP-1,2-dioctadecanoylglycerol in the cytosol. CDP-diacylglycerol synthetase (n-C18:0) (EC 2.7.7.41), encoded by CALNI_RS10130.
- L-Serine + CDP-1,2-dioctadecanoylglycerol -> CMP + 2 H+ + phosphatidylserine dioctadecanoyl in the cytosol. Phosphatidylserine syntase (n-C18:0) (EC 2.7.8.8), encoded by CALNI_RS02460.
- 2 H+ + phosphatidylserine dioctadecanoyl <-> CO2 + phosphatidylethanolamine dioctadecanoyl in the cytosol. Phosphatidylserine decarboxylase (n-C18:0) (EC 4.1.1.65), encoded by CALNI_RS02465.
- Glycerol-3-phosphate + CDP-1,2-dioctadecanoylglycerol <-> CMP + Phosphatidylglycerophosphate dioctadecanoyl in the cytosol. Phosphatidylglycerol synthase (n-C18:0) (EC 2.7.8.5), encoded by CALNI_RS08390 and CALNI_RS05570.
- H2O + Phosphatidylglycerophosphate dioctadecanoyl -> Phosphate + H+ + Phosphatidylglycerol dioctadecanoyl in the cytosol. phosphatidylglycerol phosphate phosphatase (n-C18:0) (EC 3.1.3.27), encoded by CALNI_RS09810.
- ATP + 1,2-Diacyl-sn-glycerol dioctadecanoyl <-> ADP + 1,2-dioctadecanoyl-sn-glycerol 3-phosphate in the cytosol. diacylglycerol kinase (n-C18:0) (EC 2.7.1.107), encoded by CALNI_RS04825.
- ATP + 1,2-Diacyl-sn-glycerol dioctadec-11-enoyl <-> ADP + 1,2-dioctadec-11-enoyl-sn-glycerol 3-phosphate in the cytosol. diacylglycerol kinase (n-C18:1) (EC 2.7.1.107), encoded by CALNI_RS04825.
- CTP + 1,2-dioctadec-11-enoyl-sn-glycerol 3-phosphate <-> PPi + H+ + CDP-1,2-dioctadec-11-enoylglycerol in the cytosol. CDP-diacylglycerol synthetase (n-C18:1) (EC 2.7.7.41), encoded by CALNI_RS10130.
- Glycerol-3-phosphate + CDP-1,2-dioctadec-11-enoylglycerol <-> CMP + Phosphatidylglycerophosphate dioctadec-11-enoyl in the cytosol. Phosphatidylglycerol synthase (n-C18:1) (EC 2.7.8.5), encoded by CALNI_RS05570 and CALNI_RS08390.
- H2O + Phosphatidylglycerophosphate dioctadec-11-enoyl -> Phosphate + H+ + Phosphatidylglycerol dioctadec-11-enoyl in the cytosol. phosphatidylglycerol phosphate phosphatase (n-C18:1) (EC 3.1.3.27), encoded by CALNI_RS09810.
- L-Serine + CDP-1,2-dioctadec-11-enoylglycerol -> CMP + 2 H+ + phosphatidylserine dioctadec-11-enoyl in the cytosol. Phosphatidylserine syntase (n-C18:1) (EC 2.7.8.8), encoded by CALNI_RS02460.
- 2 H+ + phosphatidylserine dioctadec-11-enoyl <-> CO2 + phosphatidylethanolamine dioctadec-11-enoyl in the cytosol. Phosphatidylserine decarboxylase (n-C18:1) (EC 4.1.1.65), encoded by CALNI_RS02465.
- ATP + 1,2-Diacyl-sn-glycerol dihexadecanoyl <-> ADP + 1,2-dihexadecanoyl-sn-glycerol 3-phosphate in the cytosol. diacylglycerol kinase (n-C16:0) (EC 2.7.1.107), encoded by CALNI_RS04825.
- CTP + 1,2-dihexadecanoyl-sn-glycerol 3-phosphate <-> PPi + H+ + CDP-1,2-dihexadecanoylglycerol in the cytosol. CDP-diacylglycerol synthetase (n-C16:0) (EC 2.7.7.41), encoded by CALNI_RS10130.
- Glycerol-3-phosphate + CDP-1,2-dihexadecanoylglycerol <-> CMP + Phosphatidylglycerophosphate dihexadecanoyl in the cytosol. Phosphatidylglycerol synthase (n-C16:0) (EC 2.7.8.5), encoded by CALNI_RS08390 and CALNI_RS05570.
- H2O + Phosphatidylglycerophosphate dihexadecanoyl -> Phosphate + H+ + Phosphatidylglycerol dihexadecanoyl in the cytosol. phosphatidylglycerol phosphate phosphatase (n-C16:0) (EC 3.1.3.27), encoded by CALNI_RS09810.
- L-Serine + CDP-1,2-dihexadecanoylglycerol -> CMP + 2 H+ + phosphatidylserine dihexadecanoyl in the cytosol. Phosphatidylserine syntase (n-C16:0) (EC 2.7.8.8), encoded by CALNI_RS02460.
- 2 H+ + phosphatidylserine dihexadecanoyl <-> CO2 + phosphatidylethanolamine dihexadecanoyl in the cytosol. Phosphatidylserine decarboxylase (n-C16:0) (EC 4.1.1.65), encoded by CALNI_RS02465.
- Glycerol-3-phosphate + Dodecanoyl-ACP -> ACP + 1-dodecanoyl-sn-glycerol 3-phosphate in the cytosol. glycerol-3-phosphate acyltransferase (C12:0) (EC 2.3.1.15), encoded by CALNI_RS06125 and CALNI_RS08385.
- H+ + Dodecanoyl-ACP + 1-dodecanoyl-sn-glycerol 3-phosphate -> ACP + 1,2-didodecanoyl-sn-glycerol 3-phosphate in the cytosol. 1-tetradecanoyl-sn-glycerol 3-phosphate O-acyltransferase (n-C12:0) (EC 2.3.1.51), encoded by CALNI_RS05515.
- CTP + 1,2-didodecanoyl-sn-glycerol 3-phosphate <-> PPi + H+ + CDP-1,2-didodecanoylglycerol in the cytosol. CDP-diacylglycerol synthetase (n-C12:0) (EC 2.7.7.41), encoded by CALNI_RS10130.
- L-Serine + CDP-1,2-didodecanoylglycerol -> CMP + 2 H+ + phosphatidylserine didodecanoyl in the cytosol. Phosphatidylserine syntase (n-C12:0) (EC 2.7.8.8), encoded by CALNI_RS02460.
- 2 H+ + phosphatidylserine didodecanoyl <-> CO2 + phosphatidylethanolamine didodecanoyl in the cytosol. Phosphatidylserine decarboxylase (n-C12:0) (EC 4.1.1.65), encoded by CALNI_RS02465.
- Glycerol-3-phosphate + CDP-1,2-didodecanoylglycerol <-> CMP + Phosphatidylglycerophosphate didodecanoyl in the cytosol. Phosphatidylglycerol synthase (n-C12:0) (EC 2.7.8.5), encoded by CALNI_RS08390 and CALNI_RS05570.
- H2O + Phosphatidylglycerophosphate didodecanoyl -> Phosphate + H+ + Phosphatidylglycerol didodecanoyl in the cytosol. phosphatidylglycerol phosphate phosphatase (n-C14:0) (EC 3.1.3.27), encoded by CALNI_RS09810.
- ATP + 1,2-Diacyl-sn-glycerol didodecanoyl <-> ADP + 1,2-didodecanoyl-sn-glycerol 3-phosphate in the cytosol. diacylglycerol kinase (n-C12:0) (EC 2.7.1.107), encoded by CALNI_RS04825.
- Glycerol-3-phosphate + Myristoyl-ACP -> ACP + 1-tetradecanoyl-sn-glycerol 3-phosphate in the cytosol. glycerol-3-phosphate acyltransferase (C14:0) (EC 2.3.1.15), encoded by CALNI_RS06125 and CALNI_RS08385.
- H+ + Myristoyl-ACP + 1-tetradecanoyl-sn-glycerol 3-phosphate -> ACP + 1,2-ditetradecanoyl-sn-glycerol 3-phosphate in the cytosol. 1-tetradecanoyl-sn-glycerol 3-phosphate O-acyltransferase (n-C14:0) (EC 2.3.1.51), encoded by CALNI_RS05515.
- CTP + 1,2-ditetradecanoyl-sn-glycerol 3-phosphate <-> PPi + H+ + CDP-1,2-ditetradecanoylglycerol in the cytosol. CDP-diacylglycerol synthetase (n-C14:0) (EC 2.7.7.41), encoded by CALNI_RS10130.
- L-Serine + CDP-1,2-ditetradecanoylglycerol -> CMP + 2 H+ + phosphatidylserine ditetradecanoyl in the cytosol. Phosphatidylserine syntase (n-C14:0) (EC 2.7.8.8), encoded by CALNI_RS02460.
- 2 H+ + phosphatidylserine ditetradecanoyl <-> CO2 + phosphatidylethanolamine ditetradecanoyl in the cytosol. Phosphatidylserine decarboxylase (n-C14:0) (EC 4.1.1.65), encoded by CALNI_RS02465.
- Glycerol-3-phosphate + CDP-1,2-ditetradecanoylglycerol <-> CMP + Phosphatidylglycerophosphate ditetradecanoyl in the cytosol. Phosphatidylglycerol synthase (n-C14:0) (EC 2.7.8.5), encoded by CALNI_RS05570 and CALNI_RS08390.
- H2O + Phosphatidylglycerophosphate ditetradecanoyl -> Phosphate + H+ + Phosphatidylglycerol ditetradecanoyl in the cytosol. phosphatidylglycerol phosphate phosphatase (n-C14:0) (EC 3.1.3.27), encoded by CALNI_RS09810.
- ATP + 1,2-Diacyl-sn-glycerol ditetradecanoyl <-> ADP + 1,2-ditetradecanoyl-sn-glycerol 3-phosphate in the cytosol. diacylglycerol kinase (n-C14:0) (EC 2.7.1.107), encoded by CALNI_RS04825.
- 2 H+ + Glycerol-3-phosphate + Octadecenoyl-ACP -> ACP + 1-octadec-11-enoyl-sn-glycerol 3-phosphate in the cytosol. glycerol-3-phosphate acyltransferase (C18:1) (EC 2.3.1.15), encoded by CALNI_RS06125 and CALNI_RS08385.
- H+ + Octadecenoyl-ACP + 1-octadec-11-enoyl-sn-glycerol 3-phosphate -> ACP + 1,2-dioctadec-11-enoyl-sn-glycerol 3-phosphate in the cytosol. 1-octadec-7-enoyl-sn-glycerol 3-phosphate O-acyltransferase (n-C18:1) (EC 2.3.1.51), encoded by CALNI_RS05515.
- 2 H+ + Glycerol-3-phosphate + Tetradecenoyl-ACP -> ACP + 1-tetradec-7-enoyl-sn-glycerol 3-phosphate in the cytosol. glycerol-3-phosphate acyltransferase (C14:1) (EC 2.3.1.15), encoded by CALNI_RS06125 and CALNI_RS08385.
- H+ + Tetradecenoyl-ACP + 1-tetradec-7-enoyl-sn-glycerol 3-phosphate -> ACP + 1,2-ditetradec-7-enoyl-sn-glycerol 3-phosphate in the cytosol. 1-tetradec-7-enoyl-sn-glycerol 3-phosphate O-acyltransferase (n-C14:1) (EC 2.3.1.51), encoded by CALNI_RS05515.
- 2 H+ + Glycerol-3-phosphate + Hexadecenoyl-ACP -> ACP + 1-hexadec-9-enoyl-sn-glycerol 3-phosphate in the cytosol. glycerol-3-phosphate acyltransferase (C16:1) (EC 2.3.1.15), encoded by CALNI_RS06125 and CALNI_RS08385.
- H+ + Hexadecenoyl-ACP + 1-hexadec-9-enoyl-sn-glycerol 3-phosphate -> ACP + 1,2-dihexadec-9-enoyl-sn-glycerol 3-phosphate in the cytosol. 1-hexadec-7-enoyl-sn-glycerol 3-phosphate O-acyltransferase (n-C16:1) (EC 2.3.1.51), encoded by CALNI_RS05515.
- CTP + 1,2-dihexadec-9-enoyl-sn-glycerol 3-phosphate <-> PPi + H+ + CDP-1,2-dihexadec-9-enoylglycerol in the cytosol. CDP-diacylglycerol synthetase (n-C16:1) (EC 2.7.7.41), encoded by CALNI_RS10130.
- L-Serine + CDP-1,2-dihexadec-9-enoylglycerol -> CMP + 2 H+ + phosphatidylserine dihexadec-9-enoyl in the cytosol. Phosphatidylserine syntase (n-C16:1) (EC 2.7.8.8), encoded by CALNI_RS02460.
- 2 H+ + phosphatidylserine dihexadec-9-enoyl <-> CO2 + phosphatidylethanolamine dihexadec-9enoyl in the cytosol. Phosphatidylserine decarboxylase (n-C16:1) (EC 4.1.1.65), encoded by CALNI_RS02465.
- Glycerol-3-phosphate + CDP-1,2-dihexadec-9-enoylglycerol <-> CMP + Phosphatidylglycerophosphate dihexadec-9-enoyl in the cytosol. Phosphatidylglycerol synthase (n-C16:1) (EC 2.7.8.5), encoded by CALNI_RS08390 and CALNI_RS05570.
- H2O + Phosphatidylglycerophosphate dihexadec-9-enoyl -> Phosphate + H+ + Phosphatidylglycerol dihexadec-9-enoyl in the cytosol. phosphatidylglycerol phosphate phosphatase (n-C16:1) (EC 3.1.3.27), encoded by CALNI_RS09810.
- ATP + 1,2-Diacyl-sn-glycerol dihexadec-9-enoyl <-> ADP + 1,2-dihexadec-9-enoyl-sn-glycerol 3-phosphate in the cytosol. diacylglycerol kinase (n-C16:1) (EC 2.7.1.107), encoded by CALNI_RS04825.
- 2 H+ + Glycerol-3-phosphate + Palmitoyl-ACP -> ACP + 1-hexadecanoyl-sn-glycerol 3-phosphate in the cytosol. glycerol-3-phosphate acyltransferase (C16:0) (EC 2.3.1.15), encoded by CALNI_RS06125 and CALNI_RS08385.
- H+ + Palmitoyl-ACP + 1-hexadecanoyl-sn-glycerol 3-phosphate -> ACP + 1,2-dihexadecanoyl-sn-glycerol 3-phosphate in the cytosol. 1-hexadecanoyl-sn-glycerol 3-phosphate O-acyltransferase (n-C16:0) (EC 2.3.1.51), encoded by CALNI_RS05515.